1391726.3 (emmamglass/PATHGENN): Glycine, serine and threonine metabolism
Organism: Helicobacter pylori 26695-1
18 reactions and 17 genes.
The model file names no subsystems; reactions are grouped by the subsystem or pathway that their identifiers have in BiGG, VMH, KEGG or MetaCyc, so a group may be only a fragment of its pathway.
Identifiers like djj:COP05_06865 are KEGG genes, often of other species, which seem to stand in for this genome's matching genes.

reaction | equation | compartment | EC | gene rule | PMID
Creatine amidinohydrolase | Creatine + H2O -> Urea + Sarcosine | cytosol | 3.5.3.3 | djj:COP05_06865 or mamo:A6B35_32655 | -
ATP:L-homoserine O-phosphotransferase | L-Homoserine + ATP -> O-Phospho-L-homoserine + ADP + H+ | cytosol | 2.7.1.39 | hpy:HP1050 | -
O-Phospho-L-homoserine phospho-lyase (adding water) | H2O + O-Phospho-L-homoserine -> L-Threonine + Phosphate | cytosol | 4.2.3.1, 4.2.99.2 | hpy:HP0098 | -
L-Threonine Acetaldehyde-Lyase (Glycine-Forming) | L-Threonine -> Glycine + Acetaldehyde | cytosol | 4.1.2.5 | - | -
5,10-Methylenetetrahydrofolate:glycine hydroxymethyltransferase | L-Serine + Tetrahydrofolate <-> 5-10-Methylenetetrahydrofolate + H2O + Glycine | cytosol | 2.1.2.1 | hpy:HP0183 | -
Glycine Transaminase | L-Glutamate + Glyoxalate <-> 2-Oxoglutarate + Glycine | cytosol | 2.6.1.4, 2.6.1.44 | pur:AOC03_11545 | -
Serine--Glyoxylate Aminotransferase | Glyoxalate + L-Serine <-> Glycine + Hydroxypyruvate | cytosol | 2.6.1.45 | pur:AOC03_11545 | -
D-Glycerate Dehydrogenase | Glycerate + NAD <-> Hydroxypyruvate + NADH + H+ | cytosol | 1.1.1.26, 1.1.1.29, 1.1.1.81 | heo:C694_00470 | -
Serine--Pyruvate Aminotransferase | Pyruvate + L-Serine <-> L-Alanine + Hydroxypyruvate | cytosol | 2.6.1.51 | pur:AOC03_11545 | -
Aspartate Kinase | ATP + L-Aspartate <-> 4-Phospho-L-aspartate + ADP | cytosol | 2.7.2.4 | hpy:HP1229 | -
Aspartate-Semialdehyde Dehydrogenase | NADPH + H+ + 4-Phospho-L-aspartate <-> NADP + Phosphate + L-Aspartate4-semialdehyde | cytosol | 1.2.1.11 | kci:CKCE_0405 or hpy:HP1189 | -
Homoserine Dehydrogenase | NAD + L-Homoserine <-> L-Aspartate4-semialdehyde + NADH + H+ | cytosol | 1.1.1.3 | hpy:HP0822 | -
Homoserine Dehydrogenase | NADP + L-Homoserine <-> NADPH + H+ + L-Aspartate4-semialdehyde | cytosol | 1.1.1.3 | hpy:HP0822 | -
L-O-Phosphoserine phosphohydrolase | phosphoserine + H2O -> Phosphate + L-Serine | cytosol | 3.1.3.3 | hpy:HP0652 | -
Tryptophan Synthase | L-Serine + Indoleglycerol phosphate <-> H2O + L-Tryptophan + Glyceraldehyde3-phosphate | cytosol | 4.2.1.20 | hpy:HP1277 or hpy:HP1278 | -
Cdp-Diacylglycerol:L-Serine 3-Phosphatidyltransferase | L-Serine + CDP-diacylglycerol <-> ps_BS + CMP + H+ | cytosol | 2.7.8.8 | hpy:HP1071 | -
L-Serine Ammonia-Lyase | L-Serine -> NH3 + Pyruvate | cytosol | 4.2.1.13, 4.3.1.17, 4.3.1.19 | hpy:HP0132 | -
Phosphoglycerate Dehydrogenase | NAD + 3-Phosphoglycerate <-> 3-Phosphonooxypyruvate + NADH + H+ | cytosol | 1.1.1.95 | hpy:HP0397 | -